Pathway: Carbon metabolism - Mycobacterium tuberculosis variant bovis BCG ATCC 35743
KEGG pathway mbx01200
Organism: Mycobacterium tuberculosis variant bovis BCG ATCC 35743 (Prokaryotes > Bacteria > Actinomycetota > Mycobacterium)
The steps and any description are KEGG's general ones. This genome's genes are matched to them by orthology.
Only part of this genome's gene assignments is listed here.
Class: Pathway map

Carbon metabolism is the most basic aspect of life. This map presents an overall view of central carbon metabolism, where the number of carbons is shown for each compound denoted by a circle, excluding a cofactor (CoA, CoM, THF, or THMPT) that is replaced by an asterisk. The map contains carbon utilization pathways of glycolysis (map00010), pentose phosphate pathway (map00030), and citrate cycle (map00020), and six known carbon fixation pathways (map00710 and map00720) as well as some pathways of methane metabolism (map00680). The six carbon fixation pathways are: (1) reductive pentose phosphate cycle (Calvin cycle) in plants and cyanobacteria that perform oxygenic photosynthesis, (2) reductive citrate cycle in photosynthetic green sulfur bacteria and some chemolithoautotrophs, (3) 3-hydroxypropionate bi-cycle in photosynthetic green nonsulfur bacteria, two variants of 4-hydroxybutyrate pathways in Crenarchaeota called (4) hydroxypropionate-hydroxybutyrate cycle and (5) dicarboxylate-hydroxybutyrate cycle, and (6) reductive acetyl-CoA pathway in methanogenic bacteria.

Glycolysis (Embden-Meyerhof pathway), glucose => pyruvate (module M00001, complete in this genome)
1) alpha-D-Glucose => alpha-D-Glucose 6-phosphate. ATP + alpha-D-Glucose <=> ADP + alpha-D-Glucose 6-phosphate (R01786, EC 2.7.1.2). Catalysed by glucokinase: BCGT_0439. Alternatively: Polyphosphate + alpha-D-Glucose <=> Polyphosphate + alpha-D-Glucose 6-phosphate (R02189, EC 2.7.1.63). Catalysed by polyphosphate glucokinase: BCGT_2534.
2) alpha-D-Glucose 6-phosphate <=> D-Fructose 6-phosphate (R13199, EC 5.3.1.9). Catalysed by glucose-6-phosphate isomerase: BCGT_0756.
3) D-Fructose 6-phosphate => D-Fructose 1,6-bisphosphate. ATP + D-Fructose 6-phosphate <=> ADP + D-Fructose 1,6-bisphosphate (R00756, EC 2.7.1.11). Catalysed by 6-phosphofructokinase 2: BCGT_1848; ATP-dependent phosphofructokinase / diphosphate-dependent phosphofructokinase: BCGT_2853.
4) D-Fructose 1,6-bisphosphate <=> Glycerone phosphate + D-Glyceraldehyde 3-phosphate (R01068, EC 4.1.2.13). Catalysed by fructose-bisphosphate aldolase, class II: BCGT_0132.
5) Glycerone phosphate <=> D-Glyceraldehyde 3-phosphate. D-Glyceraldehyde 3-phosphate <=> Glycerone phosphate (R01015, EC 5.3.1.1). Catalysed by triosephosphate isomerase (TIM): BCGT_1268.
6) D-Glyceraldehyde 3-phosphate <=> 3-Phospho-D-glyceroyl phosphate. D-Glyceraldehyde 3-phosphate + Orthophosphate + NAD+ <=> 3-Phospho-D-glyceroyl phosphate + NADH + H+ (R01061, EC 1.2.1.12). Catalysed by glyceraldehyde 3-phosphate dehydrogenase (phosphorylating): BCGT_1266.
7) 3-Phospho-D-glyceroyl phosphate <=> 3-Phospho-D-glycerate. ATP + 3-Phospho-D-glycerate <=> ADP + 3-Phospho-D-glyceroyl phosphate (R01512, EC 2.7.2.3). Catalysed by phosphoglycerate kinase: BCGT_1267.
8) 3-Phospho-D-glycerate <=> 2-Phospho-D-glycerate. 2-Phospho-D-glycerate <=> 3-Phospho-D-glycerate (R01518, EC 5.4.2.11). Catalysed by 2,3-bisphosphoglycerate-dependent phosphoglycerate mutase: BCGT_0266.
9) 2-Phospho-D-glycerate <=> Phosphoenolpyruvate. 2-Phospho-D-glycerate <=> Phosphoenolpyruvate + H2O (R00658, EC 4.2.1.11). Catalysed by enolase 1/2/3: BCGT_0836.
10) Phosphoenolpyruvate => Pyruvate. ATP + Pyruvate <=> ADP + Phosphoenolpyruvate (R00200, EC 2.7.1.40). Catalysed by pyruvate kinase: BCGT_1432.

Citrate cycle (TCA cycle, Krebs cycle) (module M00009, complete in this genome)
1) Acetyl-CoA + Oxaloacetate <=> Citrate. Citrate + CoA <=> Acetyl-CoA + H2O + Oxaloacetate (R00351, EC 2.3.3.1, 2.3.3.5). Catalysed by citrate synthase: BCGT_0697, BCGT_0704, BCGT_0959.
2) Citrate => Isocitrate. Citrate <=> cis-Aconitate + H2O (R01325, EC 4.2.1.3). Catalysed by aconitate hydratase: BCGT_1313. Then: Isocitrate <=> cis-Aconitate + H2O (R01900, EC 4.2.1.3). Catalysed by aconitate hydratase: BCGT_1313. Alternatively: Citrate <=> Isocitrate (R01324, EC 4.2.1.3). Catalysed by aconitate hydratase: BCGT_1313.
3) Isocitrate => 2-Oxoglutarate. Isocitrate + NADP+ <=> Oxalosuccinate + NADPH + H+ (R01899, EC 1.1.1.42). Catalysed by isocitrate dehydrogenase: BCGT_3205, BCGT_3859. Then: Oxalosuccinate <=> 2-Oxoglutarate + CO2 (R00268, EC 1.1.1.42). Catalysed by isocitrate dehydrogenase: BCGT_3205, BCGT_3859. Alternatively: Isocitrate + NADP+ <=> 2-Oxoglutarate + CO2 + NADPH + H+ (R00267, EC 1.1.1.42). Catalysed by isocitrate dehydrogenase: BCGT_3205, BCGT_3859.
4) 2-Oxoglutarate + Enzyme N6-(lipoyl)lysine => [Dihydrolipoyllysine-residue succinyltransferase] S-succinyldihydrolipoyllysine. 2-Oxoglutarate + Thiamin diphosphate <=> 3-Carboxy-1-hydroxypropyl-ThPP + CO2 (R00621, EC 1.2.4.2). Catalysed by multifunctional 2-oxoglutarate metabolism enzyme: BCGT_1081. Then: 3-Carboxy-1-hydroxypropyl-ThPP + Enzyme N6-(lipoyl)lysine <=> [Dihydrolipoyllysine-residue succinyltransferase] S-succinyldihydrolipoyllysine + Thiamin diphosphate (R03316, EC 1.2.4.2). Catalysed by multifunctional 2-oxoglutarate metabolism enzyme: BCGT_1081. Alternatively: 2-Oxoglutarate + Enzyme N6-(lipoyl)lysine <=> [Dihydrolipoyllysine-residue succinyltransferase] S-succinyldihydrolipoyllysine + CO2 (R01700, EC 1.2.4.2). Catalysed by multifunctional 2-oxoglutarate metabolism enzyme: BCGT_1081.
5) [Dihydrolipoyllysine-residue succinyltransferase] S-succinyldihydrolipoyllysine => Succinyl-CoA + Enzyme N6-(dihydrolipoyl)lysine. Succinyl-CoA + Enzyme N6-(dihydrolipoyl)lysine <=> CoA + [Dihydrolipoyllysine-residue succinyltransferase] S-succinyldihydrolipoyllysine (R02570, EC 2.3.1.61). Catalysed by multifunctional 2-oxoglutarate metabolism enzyme: BCGT_1081.
6) Enzyme N6-(dihydrolipoyl)lysine => Enzyme N6-(lipoyl)lysine. Enzyme N6-(dihydrolipoyl)lysine + NAD+ <=> Enzyme N6-(lipoyl)lysine + NADH + H+ (R07618, EC 1.8.1.4). Catalysed by dihydrolipoyl dehydrogenase: BCGT_0236.
* Alternative to steps 4-5: 2-Oxoglutarate <=> Succinyl-CoA. 2 Reduced ferredoxin + Succinyl-CoA + CO2 + 2 H+ <=> 2 Oxidized ferredoxin + 2-Oxoglutarate + CoA (R01197, EC 1.2.7.11, 1.2.7.3). Catalysed by 2-oxoglutarate/2-oxoacid ferredoxin oxidoreductase subunit alpha: BCGT_2287; 2-oxoglutarate/2-oxoacid ferredoxin oxidoreductase subunit beta: BCGT_2286.
7) Succinyl-CoA <=> Succinate. ATP + Succinate + CoA <=> ADP + Orthophosphate + Succinyl-CoA (R00405, EC 6.2.1.5). Catalysed by succinyl-CoA synthetase alpha subunit: BCGT_0765; succinyl-CoA synthetase beta subunit: BCGT_0764.
8) Succinate <=> Fumarate. Quinone + Succinate <=> Hydroquinone + Fumarate (R02164, EC 1.3.5.1). Catalysed by succinate dehydrogenase flavoprotein subunit: BCGT_0013, BCGT_3182; succinate dehydrogenase iron-sulfur subunit: BCGT_0012, BCGT_3183; succinate dehydrogenase cytochrome b subunit: BCGT_3180; succinate dehydrogenase membrane anchor subunit: BCGT_3181; succinate dehydrogenase flavoprotein subunit: BCGT_1380; succinate dehydrogenase iron-sulfur subunit: BCGT_1381; succinate dehydrogenase subunit D: BCGT_1382.
9) Fumarate <=> (S)-Malate. (S)-Malate <=> Fumarate + H2O (R01082, EC 4.2.1.2). Catalysed by fumarate hydratase, class II: BCGT_0927.
10) (S)-Malate => Oxaloacetate. (S)-Malate + NAD+ <=> Oxaloacetate + NADH + H+ (R00342, EC 1.1.1.37). Catalysed by malate dehydrogenase: BCGT_1072. Alternatively: (S)-Malate + Quinone <=> Oxaloacetate + Hydroquinone (R00361, EC 1.1.5.4). Catalysed by malate dehydrogenase (quinone): BCGT_2684.

Methylcitrate cycle (module M00982, complete in this genome)
1) Oxaloacetate + Propanoyl-CoA <=> 2-Methylcitrate. 2-Methylcitrate + CoA <=> Propanoyl-CoA + Oxaloacetate + H2O (R00931, EC 2.3.3.5). Catalysed by 2-methylcitrate synthase: BCGT_0959.
2) 2-Methylcitrate => 2-Methyl-trans-aconitate. Reaction R11263.
3) 2-Methyl-trans-aconitate => (Z)-But-2-ene-1,2,3-tricarboxylate. Reaction R11264.
* Alternative to steps 2-3: 2-Methylcitrate => (Z)-But-2-ene-1,2,3-tricarboxylate. 2-Methylcitrate <=> (Z)-But-2-ene-1,2,3-tricarboxylate + H2O (R04424, EC 4.2.1.79). Catalysed by 2-methylcitrate dehydratase: BCGT_0958.
4) (Z)-But-2-ene-1,2,3-tricarboxylate <=> (2S,3R)-3-Hydroxybutane-1,2,3-tricarboxylate. (2S,3R)-3-Hydroxybutane-1,2,3-tricarboxylate <=> (Z)-But-2-ene-1,2,3-tricarboxylate + H2O (R04425, EC 4.2.1.99). Catalysed by aconitate hydratase A / 2-methylisocitrate dehydratase: BCGT_1313.
5) (2S,3R)-3-Hydroxybutane-1,2,3-tricarboxylate <=> Succinate. (2S,3R)-3-Hydroxybutane-1,2,3-tricarboxylate <=> Pyruvate + Succinate (R00409, EC 4.1.3.30). Catalysed by isocitrate/methylisocitrate lyase: BCGT_0241, BCGT_1746.
6) Succinate <=> Fumarate. Reaction R02164 (BCGT_0013, BCGT_3182, BCGT_0012, BCGT_3183, BCGT_3180, BCGT_3181, BCGT_1380, BCGT_1381, BCGT_1382), as in step 8 of module M00009.
7) Fumarate <=> (S)-Malate. Reaction R01082 (BCGT_0927), as in step 9 of module M00009.
8) (S)-Malate => Oxaloacetate. Reaction R00342 (BCGT_1072), as in step 10 of module M00009. Alternatively: Reaction R00361 (BCGT_2684), as in step 10 of module M00009.

Pentose phosphate pathway, non-oxidative phase, fructose-6P => ribose-5P (module M00007, complete in this genome)
1) D-Fructose 6-phosphate + D-Glyceraldehyde 3-phosphate <=> D-Erythrose 4-phosphate + D-Xylulose 5-phosphate (R01067, EC 2.2.1.1). Catalysed by transketolase: BCGT_1283.
2) D-Erythrose 4-phosphate + D-Fructose 6-phosphate <=> Sedoheptulose 7-phosphate + D-Glyceraldehyde 3-phosphate. Sedoheptulose 7-phosphate + D-Glyceraldehyde 3-phosphate <=> D-Erythrose 4-phosphate + D-Fructose 6-phosphate (R08575, EC 2.2.1.2). Catalysed by transaldolase: BCGT_1282.
3) Sedoheptulose 7-phosphate + D-Glyceraldehyde 3-phosphate <=> D-Ribose 5-phosphate + D-Xylulose 5-phosphate (R01641, EC 2.2.1.1). Catalysed by transketolase: BCGT_1283.
4) D-Xylulose 5-phosphate <=> D-Ribulose 5-phosphate. D-Ribulose 5-phosphate <=> D-Xylulose 5-phosphate (R01529, EC 5.1.3.1). Catalysed by ribulose-phosphate 3-epimerase: BCGT_1242.
5) D-Ribulose 5-phosphate <=> D-Ribose 5-phosphate. D-Ribose 5-phosphate <=> D-Ribulose 5-phosphate (R01056, EC 5.3.1.6). Catalysed by ribose 5-phosphate isomerase B: BCGT_2298.

Glyoxylate cycle (module M00012, complete in this genome)
1) Acetyl-CoA + Oxaloacetate <=> Citrate. Reaction R00351 (BCGT_0697, BCGT_0704, BCGT_0959), as in step 1 of module M00009.
2) Citrate => cis-Aconitate. Reaction R01325 (BCGT_1313), as in step 2 of module M00009.
3) cis-Aconitate => Isocitrate. Reaction R01900 (BCGT_1313), as in step 2 of module M00009.
4) Isocitrate => Glyoxylate. Isocitrate <=> Succinate + Glyoxylate (R00479, EC 4.1.3.1). Catalysed by isocitrate/methylisocitrate lyase: BCGT_0241, BCGT_1746.
5) Acetyl-CoA + Glyoxylate <=> (S)-Malate. (S)-Malate + CoA <=> Acetyl-CoA + H2O + Glyoxylate (R00472, EC 2.3.3.9). Catalysed by malate synthase: BCGT_1668.
6) (S)-Malate <=> Oxaloacetate. Reaction R00342 (BCGT_1072), as in step 10 of module M00009.

Glycine cleavage system (module M00621, complete in this genome)
1) Glycine + Lipoylprotein <=> [Protein]-S8-aminomethyldihydrolipoyllysine + CO2 (R03425, EC 1.4.4.2). Catalysed by glycine cleavage system P protein (glycine dehydrogenase): BCGT_1662.
2) [Protein]-S8-aminomethyldihydrolipoyllysine + Tetrahydrofolate <=> Dihydrolipoylprotein + 5,10-Methylenetetrahydrofolate + Ammonia (R04125, EC 2.1.2.10). Catalysed by glycine cleavage system T protein (aminomethyltransferase): BCGT_2028.
3) Dihydrolipoylprotein => Lipoylprotein. Dihydrolipoylprotein + NAD+ <=> Lipoylprotein + NADH + H+ (R03815, EC 1.8.1.4). Catalysed by dihydrolipoyl dehydrogenase: BCGT_0236.
4) From the substrate of step 2: Glycine + Tetrahydrofolate => Ammonia + 5,10-Methylenetetrahydrofolate. Glycine + Tetrahydrofolate + NAD+ <=> 5,10-Methylenetetrahydrofolate + Ammonia + CO2 + NADH + H+ (R01221, EC 1.4.1.27). Catalysed by glycine cleavage system P protein (glycine dehydrogenase): BCGT_1662; dihydrolipoyl dehydrogenase: BCGT_0236; glycine cleavage system T protein (aminomethyltransferase): BCGT_2028; glycine cleavage system H protein: BCGT_1657.

Serine biosynthesis, glycerate-3P => serine (module M00020, complete in this genome)
1) 3-Phospho-D-glycerate => 3-Phosphonooxypyruvate. 3-Phospho-D-glycerate + NAD+ <=> 3-Phosphonooxypyruvate + NADH + H+ (R01513, EC 1.1.1.95). Catalysed by D-3-phosphoglycerate dehydrogenase / 2-oxoglutarate reductase: BCGT_0522, BCGT_2836.
2) 3-Phosphonooxypyruvate => O-Phospho-L-serine. O-Phospho-L-serine + 2-Oxoglutarate <=> 3-Phosphonooxypyruvate + L-Glutamate (R04173, EC 2.6.1.52). Catalysed by phosphoserine aminotransferase: BCGT_0691.
3) O-Phospho-L-serine => L-Serine. O-Phospho-L-serine + H2O <=> L-Serine + Orthophosphate (R00582, EC 3.1.3.3). Catalysed by phosphoserine phosphatase: BCGT_2889.

Propanoyl-CoA metabolism, propanoyl-CoA => succinyl-CoA (module M00741, complete in this genome)
1) Propanoyl-CoA => (S)-Methylmalonyl-CoA. ATP + Propanoyl-CoA + HCO3- <=> ADP + Orthophosphate + (S)-Methylmalonyl-CoA (R01859, EC 6.4.1.3). Catalysed by acetyl-CoA/propionyl-CoA/long-chain acyl-CoA carboxylase, biotin carboxylase, biotin carboxyl carrier protein: BCGT_3149; acetyl-CoA/propionyl-CoA carboxylase carboxyl transferase subunit: BCGT_2070; propionyl-CoA/long-chain acyl-CoA carboxylase carboxyl transferase subunit: BCGT_3145; acyl-CoA carboxylase epsilon subunit: BCGT_3146.
2) (S)-Methylmalonyl-CoA => (R)-Methylmalonyl-CoA. (R)-Methylmalonyl-CoA <=> (S)-Methylmalonyl-CoA (R02765, EC 5.1.99.1). Catalysed by methylmalonyl-CoA/ethylmalonyl-CoA epimerase: BCGT_1155.
3) (R)-Methylmalonyl-CoA <=> Succinyl-CoA (R00833, EC 5.4.99.2). Catalysed by methylmalonyl-CoA mutase: BCGT_1331, BCGT_1332.

Cysteine biosynthesis, serine => cysteine (module M00021, complete in this genome)
1) L-Serine => O-Acetyl-L-serine. L-Serine + Acetyl-CoA <=> O-Acetyl-L-serine + CoA (R00586, EC 2.3.1.30). Catalysed by serine O-acetyltransferase: BCGT_2166.
2) O-Acetyl-L-serine + Hydrogen sulfide => L-Cysteine. O-Acetyl-L-serine + Hydrogen sulfide <=> L-Cysteine + Acetate (R00897, EC 2.5.1.47). Catalysed by cysteine synthase: BCGT_2165, BCGT_3546.

Phosphate acetyltransferase-acetate kinase pathway, acetyl-CoA => acetate (module M00579, complete in this genome)
1) Acetyl-CoA <=> Acetyl phosphate. Acetyl-CoA + Orthophosphate <=> CoA + Acetyl phosphate (R00230, EC 2.3.1.8). Catalysed by phosphate acetyltransferase: BCGT_0179.
2) Acetyl phosphate <=> Acetate. ATP + Acetate <=> ADP + Acetyl phosphate (R00315, EC 2.7.2.1). Catalysed by acetate kinase: BCGT_0180.

Reductive pentose phosphate cycle (Calvin cycle) (module M00165, partly present)
1) CO2 + D-Ribulose 1,5-bisphosphate => 3-Phospho-D-glycerate. Reaction R00024.
2) 3-Phospho-D-glycerate <=> 3-Phospho-D-glyceroyl phosphate. Reaction R01512 (BCGT_1267), as in step 7 of module M00001.
3) 3-Phospho-D-glyceroyl phosphate <=> D-Glyceraldehyde 3-phosphate. Reaction R01061 (BCGT_1266), as in step 6 of module M00001.
4) D-Glyceraldehyde 3-phosphate <=> Glycerone phosphate. Reaction R01015 (BCGT_1268), as in step 5 of module M00001.
5) D-Glyceraldehyde 3-phosphate + Glycerone phosphate <=> D-Fructose 1,6-bisphosphate. Reaction R01068 (BCGT_0132), as in step 4 of module M00001.
6) D-Fructose 1,6-bisphosphate => D-Fructose 6-phosphate. D-Fructose 1,6-bisphosphate + H2O <=> D-Fructose 6-phosphate + Orthophosphate (R00762, EC 3.1.3.11). Catalysed by fructose-1,6-bisphosphatase II: BCGT_0928.
7) D-Fructose 6-phosphate + D-Glyceraldehyde 3-phosphate <=> D-Erythrose 4-phosphate + D-Xylulose 5-phosphate. Reaction R01067 (BCGT_1283), as in step 1 of module M00007.
8) D-Erythrose 4-phosphate + Glycerone phosphate => Sedoheptulose 1,7-bisphosphate. Sedoheptulose 1,7-bisphosphate <=> Glycerone phosphate + D-Erythrose 4-phosphate (R01829, EC 4.1.2.13). Catalysed by fructose-bisphosphate aldolase, class II: BCGT_0132.
9) From the product of step 7: D-Erythrose 4-phosphate + D-Fructose 6-phosphate <=> Sedoheptulose 7-phosphate + D-Glyceraldehyde 3-phosphate. Reaction R08575 (BCGT_1282), as in step 2 of module M00007.
10) From the product of step 8: Sedoheptulose 1,7-bisphosphate => Sedoheptulose 7-phosphate. Reaction R01845.
11) Sedoheptulose 7-phosphate + D-Glyceraldehyde 3-phosphate <=> D-Ribose 5-phosphate + D-Xylulose 5-phosphate. Reaction R01641 (BCGT_1283), as in step 3 of module M00007.
12) D-Ribose 5-phosphate <=> D-Ribulose 5-phosphate. Reaction R01056 (BCGT_2298), as in step 5 of module M00007.
13) From the product of step 11: D-Xylulose 5-phosphate <=> D-Ribulose 5-phosphate. Reaction R01529 (BCGT_1242), as in step 4 of module M00007.
14) D-Ribulose 5-phosphate => D-Ribulose 1,5-bisphosphate. Reaction R01523.

Pentose phosphate pathway (Pentose phosphate cycle) (module M00004, partly present)
1) beta-D-Glucose 6-phosphate => D-Glucono-1,5-lactone 6-phosphate. beta-D-Glucose 6-phosphate + NADP+ <=> D-Glucono-1,5-lactone 6-phosphate + NADPH + H+ (R02736, EC 1.1.1.363, 1.1.1.49). Catalysed by glucose-6-phosphate 1-dehydrogenase: BCGT_0949, BCGT_1281. Alternatively: beta-D-Glucose 6-phosphate + NAD+ <=> D-Glucono-1,5-lactone 6-phosphate + NADH + H+ (R10907, EC 1.1.1.363). Catalysed by glucose-6-phosphate 1-dehydrogenase: BCGT_0949, BCGT_1281.
2) D-Glucono-1,5-lactone 6-phosphate => 6-Phospho-D-gluconate. D-Glucono-1,5-lactone 6-phosphate + H2O <=> 6-Phospho-D-gluconate (R02035, EC 3.1.1.31). Catalysed by 6-phosphogluconolactonase: BCGT_1279.
3) 6-Phospho-D-gluconate => D-Ribulose 5-phosphate. Reaction R01528 or R10221.
4) D-Ribulose 5-phosphate <=> D-Xylulose 5-phosphate. Reaction R01529 (BCGT_1242), as in step 4 of module M00007.
5) From the product of step 3: D-Ribulose 5-phosphate <=> D-Ribose 5-phosphate. Reaction R01056 (BCGT_2298), as in step 5 of module M00007.
6) D-Ribose 5-phosphate + D-Xylulose 5-phosphate <=> Sedoheptulose 7-phosphate + D-Glyceraldehyde 3-phosphate. Reaction R01641 (BCGT_1283), as in step 3 of module M00007.
7) Sedoheptulose 7-phosphate + D-Glyceraldehyde 3-phosphate <=> D-Erythrose 4-phosphate + D-Fructose 6-phosphate. Reaction R08575 (BCGT_1282), as in step 2 of module M00007.
8) D-Erythrose 4-phosphate + D-Xylulose 5-phosphate <=> D-Fructose 6-phosphate + D-Glyceraldehyde 3-phosphate. Reaction R01067 (BCGT_1283), as in step 1 of module M00007.
9) D-Fructose 6-phosphate <=> alpha-D-Glucose 6-phosphate. Reaction R13199 (BCGT_0756), as in step 2 of module M00001.
10) alpha-D-Glucose 6-phosphate <=> beta-D-Glucose 6-phosphate (R02739, EC 5.3.1.9). Catalysed by glucose-6-phosphate isomerase: BCGT_0756.

Reductive citrate cycle (Arnon-Buchanan cycle) (module M00173, partly present)
1) Acetyl-CoA <=> Pyruvate. 2 Reduced ferredoxin + Acetyl-CoA + CO2 + 2 H+ <=> 2 Oxidized ferredoxin + Pyruvate + CoA (R01196, EC 1.2.7.11). Catalysed by 2-oxoglutarate/2-oxoacid ferredoxin oxidoreductase subunit alpha: BCGT_2287; 2-oxoglutarate/2-oxoacid ferredoxin oxidoreductase subunit beta: BCGT_2286.
2) Pyruvate => Phosphoenolpyruvate. ATP + Pyruvate + Orthophosphate <=> AMP + Phosphoenolpyruvate + Diphosphate (R00206, EC 2.7.9.1). Catalysed by pyruvate, orthophosphate dikinase: BCGT_0954.
3) Phosphoenolpyruvate => Oxaloacetate. Reaction R00345.
* Alternative to steps 2-3: Pyruvate => Oxaloacetate. ATP + Pyruvate + HCO3- <=> ADP + Orthophosphate + Oxaloacetate (R00344, EC 6.4.1.1). Catalysed by pyruvate carboxylase: BCGT_2805.
4) Oxaloacetate <=> (S)-Malate. Reaction R00342 (BCGT_1072), as in step 10 of module M00009.
5) (S)-Malate <=> Fumarate. Reaction R01082 (BCGT_0927), as in step 9 of module M00009.
6) Fumarate <=> Succinate. Reaction R02164 (BCGT_0013, BCGT_3182, BCGT_0012, BCGT_3183, BCGT_3180, BCGT_3181, BCGT_1380, BCGT_1381, BCGT_1382), as in step 8 of module M00009.
7) Succinate <=> Succinyl-CoA. Reaction R00405 (BCGT_0765, BCGT_0764), as in step 7 of module M00009.
8) Succinyl-CoA <=> 2-Oxoglutarate. Reaction R01197 (BCGT_2287, BCGT_2286), as in the alternative to steps 4-5 of module M00009.
9) 2-Oxoglutarate <=> Isocitrate. Reaction R00267 (BCGT_3205, BCGT_3859), as in step 3 of module M00009.
10) Isocitrate => cis-Aconitate. Reaction R01900 (BCGT_1313), as in step 2 of module M00009.
11) cis-Aconitate => Citrate. Reaction R01325 (BCGT_1313), as in step 2 of module M00009.
12) Citrate => (3S)-Citryl-CoA. Reaction R01322.
13) (3S)-Citryl-CoA => Oxaloacetate + Acetyl-CoA. Reaction R00354.

Further reactions
* Acetyl-CoA => Malonyl-CoA. ATP + Acetyl-CoA + HCO3- <=> ADP + Orthophosphate + Malonyl-CoA (R00742, EC 6.4.1.2). Catalysed by acetyl-CoA/propionyl-CoA/long-chain acyl-CoA carboxylase, biotin carboxylase, biotin carboxyl carrier protein: BCGT_3149; acetyl-CoA/propionyl-CoA carboxylase carboxyl transferase subunit: BCGT_2070.
* 3-Hydroxypropionyl-CoA => Propenoyl-CoA. 3-Hydroxypropionyl-CoA <=> Propenoyl-CoA + H2O (R03045, EC 4.2.1.17). Catalysed by 3-hydroxyacyl-CoA dehydrogenase / enoyl-CoA hydratase / 3-hydroxybutyryl-CoA epimerase: BCGT_0665.
* Crotonoyl-CoA <=> (S)-3-Hydroxybutanoyl-CoA. (S)-3-Hydroxybutanoyl-CoA <=> Crotonoyl-CoA + H2O (R03026, EC 4.2.1.17). Catalysed by 3-hydroxyacyl-CoA dehydrogenase / enoyl-CoA hydratase / 3-hydroxybutyryl-CoA epimerase: BCGT_0665.
* (S)-3-Hydroxybutanoyl-CoA <=> Acetoacetyl-CoA. (S)-3-Hydroxybutanoyl-CoA + NAD+ <=> Acetoacetyl-CoA + NADH + H+ (R01975, EC 1.1.1.35). Catalysed by 3-hydroxyacyl-CoA dehydrogenase / enoyl-CoA hydratase / 3-hydroxybutyryl-CoA epimerase: BCGT_0665.
* Acetoacetyl-CoA <=> Acetyl-CoA. 2 Acetyl-CoA <=> CoA + Acetoacetyl-CoA (R00238, EC 2.3.1.9). Catalysed by acetyl-CoA C-acetyltransferase: BCGT_0008, BCGT_0664, BCGT_0724, BCGT_0894, BCGT_1157, BCGT_1700, BCGT_3386, BCGT_3412, BCGT_3422.
* (2S)-Ethylmalonyl-CoA <=> (2R)-Ethylmalonyl-CoA (R09979, EC 5.1.99.1). Catalysed by methylmalonyl-CoA/ethylmalonyl-CoA epimerase: BCGT_1155.
* Glycine => L-Serine. 5,10-Methylenetetrahydrofolate + Glycine + H2O <=> Tetrahydrofolate + L-Serine (R00945, EC 2.1.2.1). Catalysed by glycine hydroxymethyltransferase: BCGT_0922, BCGT_3863.
* (S)-Malate <=> Pyruvate. (S)-Malate + NAD+ <=> Pyruvate + CO2 + NADH + H+ (R00214, EC 1.1.1.38). Catalysed by malate dehydrogenase (oxaloacetate-decarboxylating): BCGT_2162.
* Acetate => Acetyl-CoA. ATP + Acetate + CoA <=> AMP + Diphosphate + Acetyl-CoA (R00235, EC 6.2.1.1). Catalysed by acetyl-CoA synthetase: BCGT_3527.
* 10-Formyltetrahydrofolate => 5,10-Methenyltetrahydrofolate. 5,10-Methenyltetrahydrofolate + H2O <=> 10-Formyltetrahydrofolate + H+ (R01655, EC 3.5.4.9). Catalysed by methylenetetrahydrofolate dehydrogenase (NADP+) / methenyltetrahydrofolate cyclohydrolase: BCGT_3231.
* 5,10-Methenyltetrahydrofolate => 5,10-Methylenetetrahydrofolate. 5,10-Methylenetetrahydrofolate + NADP+ <=> 5,10-Methenyltetrahydrofolate + NADPH (R01220, EC 1.5.1.5). Catalysed by methylenetetrahydrofolate dehydrogenase (NADP+) / methenyltetrahydrofolate cyclohydrolase: BCGT_3231.
* 3-Oxopropanoate => Acetyl-CoA. 3-Oxopropanoate + CoA + NAD+ <=> Acetyl-CoA + CO2 + NADH + H+ (R00705, EC 1.2.1.18, 1.2.1.27). Catalysed by malonate-semialdehyde dehydrogenase (acetylating) / methylmalonate-semialdehyde dehydrogenase: BCGT_0553.
* 3-Oxopropanoate => Acetyl-CoA. 3-Oxopropanoate + CoA + NADP+ <=> Acetyl-CoA + CO2 + NADPH + H+ (R00706, EC 1.2.1.18). Catalysed by malonate-semialdehyde dehydrogenase (acetylating) / methylmalonate-semialdehyde dehydrogenase: BCGT_0553.
* D-Ribose 5-phosphate <=> 5-Phospho-alpha-D-ribose 1-diphosphate. ATP + D-Ribose 5-phosphate <=> AMP + 5-Phospho-alpha-D-ribose 1-diphosphate (R01049, EC 2.7.6.1). Catalysed by ribose-phosphate pyrophosphokinase: BCGT_0830.
* Pyruvate => Acetyl-CoA. Pyruvate + CoA + NAD+ <=> Acetyl-CoA + CO2 + NADH + H+ (R00209, EC 1.2.1.104). Catalysed by pyruvate dehydrogenase E1 component: BCGT_2064; dihydrolipoyl dehydrogenase: BCGT_0236; pyruvate dehydrogenase E2 component (dihydrolipoyllysine-residue acetyltransferase): BCGT_2032.
* (S)-3-Hydroxybutanoyl-CoA <=> Acetoacetyl-CoA. (S)-3-Hydroxybutanoyl-CoA + NADP+ <=> Acetoacetyl-CoA + NADPH + H+ (R01976, EC 1.1.1.157). Catalysed by 3-hydroxybutyryl-CoA dehydrogenase: BCGT_0242, BCGT_1530.
* 2-Oxoglutarate => Succinyl-CoA. 2-Oxoglutarate + CoA + NAD+ <=> Succinyl-CoA + CO2 + NADH + H+ (R08549, EC 1.2.1.105). Catalysed by dihydrolipoyl dehydrogenase: BCGT_0236; multifunctional 2-oxoglutarate metabolism enzyme: BCGT_1081.
* alpha-D-Glucose 6-phosphate <=> beta-D-Fructose 6-phosphate (R02740, EC 5.3.1.9). Catalysed by glucose-6-phosphate isomerase: BCGT_0756.
* L-Serine => Ammonia + Pyruvate. L-Serine <=> Pyruvate + Ammonia (R00220, EC 4.3.1.17, 4.3.1.19). Catalysed by L-serine dehydratase: BCGT_3862; threonine dehydratase: BCGT_1387.
* Formaldehyde => Formate. S-(Hydroxymethyl)glutathione + NAD+ <=> S-Formylglutathione + NADH + H+ (R06983, EC 1.1.1.284). Catalysed by S-(hydroxymethyl)glutathione dehydrogenase / alcohol dehydrogenase: BCGT_0562.

Modules complete in this genome
* Serine biosynthesis, glycerate-3P => serine (M00020)
* Cysteine biosynthesis, serine => cysteine (M00021)
* Citrate cycle, first carbon oxidation, oxaloacetate => 2-oxoglutarate (M00010)
* Citrate cycle, second carbon oxidation, 2-oxoglutarate => oxaloacetate (M00011)
* Glyoxylate cycle (M00012)
* Glycolysis, core module involving three-carbon compounds (M00002)
* PRPP biosynthesis, ribose-5P => PRPP (M00005)
* Glycolysis (Embden-Meyerhof pathway), glucose => pyruvate (M00001)
* Pentose phosphate pathway, non-oxidative phase, fructose-6P => ribose-5P (M00007)
* Citrate cycle (TCA cycle, Krebs cycle) (M00009)
* Propanoyl-CoA metabolism, propanoyl-CoA => succinyl-CoA (M00741)
* Glycine cleavage system (M00621)
* Phosphate acetyltransferase-acetate kinase pathway, acetyl-CoA => acetate (M00579)
* Pyruvate oxidation, pyruvate => acetyl-CoA (M00307)
* Methylcitrate cycle (M00982)
